AGORA 1.03 Staphylococcus arlettae CVD059: Naphthalene degradation
Organism: Staphylococcus arlettae CVD059
3 reactions and 2 genes.

1. salicylate,NADH:oxygen oxidoreductase
   4-Hydroxymethylsalicylate + 2 H+ + NADH + O2 <-> 4-Hydroxymethylcatechol + CO2 + H2O + NAD+  (cytosol)
   Genes: g.25560.CDS.1231 or g.25560.CDS.1630

2. salicylate,NADH:oxygen oxidoreductase
   2 H+ + m-Cresotic acid + NADH + O2 -> 4-Methylcatechol + CO2 + H2O + NAD+  (cytosol)
   Genes: g.25560.CDS.1630 or g.25560.CDS.1231

3. salicylate,NADH:oxygen oxidoreductase
   3-Methylsalicylate + 2 H+ + NADH + O2 -> 3-Methylcatechol + CO2 + H2O + NAD+  (cytosol)
   Genes: g.25560.CDS.1630 or g.25560.CDS.1231

Genes: g.25560.CDS.1231, g.25560.CDS.1630